KBase model GCF_000284415.1: Valine, leucine and isoleucine biosynthesis
Organism: Pararhodospirillum photometricum DSM 122
9 reactions and 8 genes.
The model file names no subsystems; reactions are grouped by the subsystem or pathway that their identifiers have in BiGG, VMH, KEGG or MetaCyc, so a group may be only a fragment of its pathway.

- 2-Aceto-2-hydroxybutanoate ⇌ (R)-3-Hydroxy-3-methyl-2-oxopentanoate in the cytosol. (S)-2-Aceto-2-hydroxybutanoate:NADP+ oxidoreductase (isomerizing) (EC 1.1.1.86, 5.4.99.3), encoded by RSPPHO_RS06880.
- NADP + 2,3-Dihydroxy-3-methylvalerate ⇌ NADPH + H+ + (R)-3-Hydroxy-3-methyl-2-oxopentanoate in the cytosol. (R)-2,3-Dihydroxy-3-methylpentanoate:NADP+ oxidoreductase (isomerizing) (EC 1.1.1.86), encoded by RSPPHO_RS06880.
- Pyruvate + L-Valine ⇌ L-Alanine + 3-Methyl-2-oxobutanoate in the cytosol. L-Valine:pyruvate aminotransferase (EC 2.6.1.66), encoded by RSPPHO_RS02060.
- H2O + Acetyl-CoA + 3-Methyl-2-oxobutanoate → CoA + H+ + 2-Isopropylmalate in the cytosol. acetyl-CoA:3-methyl-2-oxobutanoate C-acetyltransferase (thioester-hydrolysing, carboxymethyl-forming) (EC 2.3.3.13, 4.1.3.12), encoded by RSPPHO_RS16730 and RSPPHO_RS10355.
- 2-Isopropylmalate ⇌ H2O + 2-Isopropylmaleate in the cytosol. 2-Isopropylmalate hydro-lyase (EC 4.2.1.33), encoded by RSPPHO_RS11285 or RSPPHO_RS11300 or (RSPPHO_RS11285 and RSPPHO_RS11300).
- 3-Isopropylmalate ⇌ H2O + 2-Isopropylmaleate in the cytosol. 3-Isopropylmalate hydro-lyase (EC 4.2.1.33), encoded by RSPPHO_RS11285 or RSPPHO_RS11300 or (RSPPHO_RS11285 and RSPPHO_RS11300).
- NAD + 3-Isopropylmalate ⇌ NADH + H+ + 2-isopropyl-3-oxosuccinate in the cytosol. 3-Isopropylmalate:NAD+ oxidoreductase (EC 1.1.1.85), encoded by RSPPHO_RS02025.
- 2,3-Dihydroxy-3-methylvalerate → H2O + 3MOP in the cytosol. (R)-2,3-Dihydroxy-3-methylpentanoate hydro-lyase (EC 4.2.1.9), encoded by RSPPHO_RS14410.
- NADP + 2,3-Dihydroxy-isovalerate ⇌ NADPH + H+ + 2-Oxo-3-hydroxyisovalerate in the cytosol. (R)-2,3-Dihydroxy-3-methylbutanoate:NADP+ oxidoreductase (isomerizing) (EC 1.1.1.86), encoded by RSPPHO_RS06880.

Genes: RSPPHO_RS16730, RSPPHO_RS10355, RSPPHO_RS06880, RSPPHO_RS02060, RSPPHO_RS11285, RSPPHO_RS11300, RSPPHO_RS02025, RSPPHO_RS14410